Cysteine and methionine metabolism - Leptospira interrogans serovar Lai 56601
KEGG pathway lil00270
Organism: Leptospira interrogans serovar Lai 56601 (Prokaryotes > Bacteria > Spirochaetota > Leptospira)
Projected from a reference pathway through KEGG orthologs, so not all of it need apply to this organism.
Class: Metabolism > Amino acid metabolism

Cysteine and methionine are sulfur-containing amino acids. Cysteine is synthesized from serine through different pathways in different organism groups. In bacteria and plants, cysteine is converted from serine (via acetylserine) by transfer of hydrogen sulfide. In animals, methionine-derived homocysteine is used as sulfur source and its condensation product with serine (cystathionine) is converted to cysteine. Cysteine is metabolized to pyruvate in multiple routes. Methionine is an essential amino acid, which animals cannot synthesize. In bacteria and plants, methionine is synthesized from aspartate. S-Adenosylmethionine (SAM), synthesized from methionine and ATP, is a methyl group donor in many important transfer reactions including DNA methylation for regulation of gene expression. SAM may also be used to regenerate methionine in the methionine salvage pathway.

Cysteine biosynthesis, serine => cysteine (module M00021, complete in this genome)
Step 1: L-Serine <=> O-Acetyl-L-serine. L-Serine + Acetyl-CoA <=> O-Acetyl-L-serine + CoA (R00586, EC 2.3.1.30). Catalysed by serine O-acetyltransferase: cysE (LA_1821), cysE (LA_0062).
Step 2: O-Acetyl-L-serine + Hydrogen sulfide => L-Cysteine. O-Acetyl-L-serine + Hydrogen sulfide <=> L-Cysteine + Acetate (R00897, EC 2.5.1.47). Catalysed by cysteine synthase: cysK (LA_1719), cysK (LA_2097).

Methionine salvage pathway (module M00034, partly present)
Step 1: L-Methionine => S-Adenosyl-L-methionine. Orthophosphate + Diphosphate + S-Adenosyl-L-methionine <=> ATP + L-Methionine + H2O (R00177, EC 2.5.1.6). Catalysed by S-adenosylmethionine synthetase: metK (LA_2633).
Step 2: S-Adenosyl-L-methionine => S-Adenosylmethioninamine. S-Adenosyl-L-methionine + H+ <=> S-Adenosylmethioninamine + CO2 (R00178, EC 4.1.1.50). Catalysed by S-adenosylmethionine decarboxylase: speD (LB_312a).
Step 3: S-Adenosylmethioninamine => 5'-Methylthioadenosine. S-Adenosylmethioninamine + Putrescine <=> 5'-Methylthioadenosine + Spermidine (R01920, EC 2.5.1.16). Catalysed by spermidine synthase: speE (LB_311), LA_3811.
Step 4: 5'-Methylthioadenosine => 5-Methylthio-D-ribose. Reaction R01401. No gene is listed for this step.
Step 5: 5-Methylthio-D-ribose => S-Methyl-5-thio-D-ribose 1-phosphate. Reaction R04143. No gene is listed for this step.
Alternative to steps 4-5: 5'-Methylthioadenosine => S-Methyl-5-thio-D-ribose 1-phosphate. 5'-Methylthioadenosine + Orthophosphate <=> Adenine + S-Methyl-5-thio-D-ribose 1-phosphate (R01402, EC 2.4.2.28). Catalysed by 5'-methylthioadenosine phosphorylase: LA_4248; purine-nucleoside/S-methyl-5'-thioadenosine phosphorylase / adenosine deaminase: LA_2150.
Step 6: S-Methyl-5-thio-D-ribose 1-phosphate <=> S-Methyl-5-thio-D-ribulose 1-phosphate (R04420, EC 5.3.1.23). Catalysed by methylthioribose-1-phosphate isomerase: LA_2868.
Step 7: S-Methyl-5-thio-D-ribulose 1-phosphate => 2,3-Diketo-5-methylthiopentyl-1-phosphate. S-Methyl-5-thio-D-ribulose 1-phosphate <=> 2,3-Diketo-5-methylthiopentyl-1-phosphate + H2O (R07392, EC 4.2.1.109). Catalysed by methylthioribulose-1-phosphate dehydratase: LB_292.
Step 8: 2,3-Diketo-5-methylthiopentyl-1-phosphate => 2-Hydroxy-3-keto-5-methylthiopentenyl-1-phosphate. Reaction R07393. No gene is listed for this step.
Step 9: 2-Hydroxy-3-keto-5-methylthiopentenyl-1-phosphate => 1,2-Dihydroxy-5-(methylthio)pent-1-en-3-one. Reaction R07394. No gene is listed for this step.
Alternative to steps 8-9: 2,3-Diketo-5-methylthiopentyl-1-phosphate => 1,2-Dihydroxy-5-(methylthio)pent-1-en-3-one. 2,3-Diketo-5-methylthiopentyl-1-phosphate + H2O <=> 1,2-Dihydroxy-5-(methylthio)pent-1-en-3-one + Orthophosphate (R07395, EC 3.1.3.77). Catalysed by enolase-phosphatase E1: LA_0929.
Step 10: 1,2-Dihydroxy-5-(methylthio)pent-1-en-3-one => 4-Methylthio-2-oxobutanoic acid. 1,2-Dihydroxy-5-(methylthio)pent-1-en-3-one + Oxygen <=> 4-Methylthio-2-oxobutanoic acid + Formate (R07364, EC 1.13.11.54). Catalysed by 1,2-dihydroxy-3-keto-5-methylthiopentene dioxygenase: LB_293.
Step 11: 4-Methylthio-2-oxobutanoic acid => L-Methionine. Reaction R07396 or R12507. No gene is listed for this step.

Methionine biosynthesis, aspartate => homoserine => methionine (module M00017, partly present)
Step 1: L-Aspartate => 4-Phospho-L-aspartate. ATP + L-Aspartate <=> ADP + 4-Phospho-L-aspartate (R00480, EC 2.7.2.4). Catalysed by aspartate kinase: lysC (LA_0693).
Step 2: 4-Phospho-L-aspartate => L-Aspartate 4-semialdehyde. L-Aspartate 4-semialdehyde + Orthophosphate + NADP+ <=> 4-Phospho-L-aspartate + NADPH + H+ (R02291, EC 1.2.1.11). Catalysed by aspartate-semialdehyde dehydrogenase: asd (LB_355).
Step 3: L-Aspartate 4-semialdehyde <=> L-Homoserine. L-Homoserine + NAD+ <=> L-Aspartate 4-semialdehyde + NADH + H+ (R01773, EC 1.1.1.3). Catalysed by homoserine dehydrogenase: thrA (LA_3638). Alternatively: L-Homoserine + NADP+ <=> L-Aspartate 4-semialdehyde + NADPH + H+ (R01775, EC 1.1.1.3). Catalysed by homoserine dehydrogenase: thrA.
Step 4: L-Homoserine <=> O-Succinyl-L-homoserine. Succinyl-CoA + L-Homoserine <=> CoA + O-Succinyl-L-homoserine (R01777, EC 2.3.1.46). Catalysed by homoserine O-acetyltransferase/O-succinyltransferase: met2 (LA_2061).
Step 5: O-Succinyl-L-homoserine => L-Cystathionine. O-Succinyl-L-homoserine + L-Cysteine <=> L-Cystathionine + Succinate (R03260, EC 2.5.1.48). Catalysed by cystathionine gamma-synthase: metC (LA_0113).
Step 6: From the product of step 3: L-Homoserine => O-Phospho-L-homoserine. ATP + L-Homoserine <=> ADP + O-Phospho-L-homoserine (R01771, EC 2.7.1.39). Catalysed by homoserine kinase: thrB (LA_2134).
Step 7: O-Phospho-L-homoserine => L-Cystathionine. Reaction R13363. No gene is listed for this step.
Step 8: L-Cystathionine => L-Homocysteine. Reaction R01286. No gene is listed for this step.
Step 9: L-Homocysteine => L-Methionine. 5-Methyltetrahydrofolate + L-Homocysteine <=> Tetrahydrofolate + L-Methionine (R00946, EC 2.1.1.13). Catalysed by 5-methyltetrahydrofolate--homocysteine methyltransferase: metH (LB_108).

Further reactions
S-Adenosyl-L-homocysteine => L-Homocysteine. S-Adenosyl-L-homocysteine + H2O <=> Adenosine + L-Homocysteine (R00192, EC 3.13.2.1). Catalysed by adenosylhomocysteinase: sam1 (LB_106).
Methanethiol => L-Methionine. O-Acetyl-L-homoserine + Methanethiol <=> L-Methionine + Acetate (R00651, EC 2.5.1.49). Catalysed by O-acetylhomoserine (thiol)-lyase: met17 (LA_2062).
1,2-Dihydroxy-5-(methylthio)pent-1-en-3-one => 3-(Methylthio)propanoate. 1,2-Dihydroxy-5-(methylthio)pent-1-en-3-one + Oxygen <=> 3-(Methylthio)propanoate + Formate + CO (R07363, EC 1.13.11.53). Catalysed by 1,2-dihydroxy-3-keto-5-methylthiopentene dioxygenase: LB_293.
L-Homoserine => O-Acetyl-L-homoserine. Acetyl-CoA + L-Homoserine <=> CoA + O-Acetyl-L-homoserine (R01776, EC 2.3.1.31). Catalysed by homoserine O-acetyltransferase/O-succinyltransferase: met2.
O-Acetyl-L-homoserine => L-Homocysteine. O-Acetyl-L-homoserine + Hydrogen sulfide <=> L-Homocysteine + Acetate (R01287, EC 2.5.1.49). Catalysed by O-acetylhomoserine (thiol)-lyase: met17.
O-Acetyl-L-homoserine => L-Homocysteine. O-Acetyl-L-homoserine + Thiosulfate + Thioredoxin + H+ <=> L-Homocysteine + Sulfite + Thioredoxin disulfide + Acetate (R02026). Catalysed by cystathionine gamma-synthase: metC; O-acetylhomoserine (thiol)-lyase: met17.
O-Acetyl-L-homoserine => L-Cystathionine. O-Acetyl-L-homoserine + L-Cysteine <=> L-Cystathionine + Acetate (R03217, EC 2.5.1.48). Catalysed by cystathionine gamma-synthase: metC.
O-Succinyl-L-homoserine => 2-Oxobutanoate. O-Succinyl-L-homoserine + H2O <=> 2-Oxobutanoate + Succinate + Ammonia (R00999, EC 2.5.1.48). Catalysed by cystathionine gamma-synthase: metC.
2-Oxobutanoate <=> (S)-2-Aminobutanoate. (S)-2-Aminobutanoate + 2-Oxoglutarate <=> 2-Oxobutanoate + L-Glutamate (R10991, EC 2.6.1.42). Catalysed by branched-chain amino acid aminotransferase: ilvE (LA_4360).
(S)-2-Aminobutanoate => gamma-L-Glutamyl-L-2-aminobutyrate. ATP + L-Glutamate + (S)-2-Aminobutanoate <=> ADP + Orthophosphate + gamma-L-Glutamyl-L-2-aminobutyrate (R10993, EC 6.3.2.2). Catalysed by glutamate---cysteine ligase: gshA (LA_2106).
O-Succinyl-L-homoserine => L-Homocysteine. O-Succinyl-L-homoserine + Hydrogen sulfide <=> L-Homocysteine + Succinate (R01288, EC 2.5.1.48). Catalysed by cystathionine gamma-synthase: metC.
3-Sulfino-L-alanine => 3-Sulfinylpyruvate. 3-Sulfino-L-alanine + 2-Oxoglutarate <=> 3-Sulfinylpyruvate + L-Glutamate (R02619, EC 2.6.1.1). Catalysed by aspartate aminotransferase: LA_2130.
Mercaptopyruvate => Pyruvate. Mercaptopyruvate + Thioredoxin <=> Hydrogen sulfide + Pyruvate + Thioredoxin disulfide (R03105, EC 2.8.1.2). Catalysed by thiosulfate/3-mercaptopyruvate sulfurtransferase: sseA (LA_2947).
L-Cysteine <=> Mercaptopyruvate. L-Cysteine + 2-Oxoglutarate <=> Mercaptopyruvate + Glutamate (R00896, EC 2.6.1.1). Catalysed by aspartate aminotransferase: LA_2130.
L-Cysteate <=> 3-Sulfopyruvate. L-Cysteate + 2-Oxoglutarate <=> 3-Sulfopyruvate + L-Glutamate (R02433, EC 2.6.1.1). Catalysed by aspartate aminotransferase: LA_2130.
O-Phospho-L-serine <=> 3-Phosphonooxypyruvate. O-Phospho-L-serine + 2-Oxoglutarate <=> 3-Phosphonooxypyruvate + L-Glutamate (R04173, EC 2.6.1.52). Catalysed by phosphoserine aminotransferase: serC (LA_0366).
3-Phosphonooxypyruvate <=> 3-Phospho-D-glycerate. 3-Phospho-D-glycerate + NAD+ <=> 3-Phosphonooxypyruvate + NADH + H+ (R01513, EC 1.1.1.95). Catalysed by D-3-phosphoglycerate dehydrogenase / 2-oxoglutarate reductase: serA (LA_1629), serA (LA_1911).
O-Phospho-L-serine => L-Cysteine. O-Phospho-L-serine + Hydrogen sulfide <=> L-Cysteine + Orthophosphate (R07274, EC 2.5.1.47). Catalysed by cysteine synthase: cysK.
1-Aminocyclopropane-1-carboxylate => 2-Oxobutanoate. 1-Aminocyclopropane-1-carboxylate + H2O <=> 2-Oxobutanoate + Ammonia (R00997, EC 3.5.99.7). Catalysed by 1-aminocyclopropane-1-carboxylate deaminase: LA_1889.
(2R)-3-Sulfolactate <=> 3-Sulfopyruvate. (2R)-3-Sulfolactate + NAD+ <=> 3-Sulfopyruvate + NADH + H+ (R07136, EC 1.1.1.37). Catalysed by malate dehydrogenase: mdh (LA_2139).

Compounds on the reference map, across all species
S-Adenosyl-L-methionine; S-Adenosyl-L-homocysteine; Pyruvate; L-Alanine; L-Aspartate; Glutathione; Sulfate; L-Serine; L-Methionine; Sulfite; L-Cysteine; 2-Oxobutanoate; L-Homocysteine; 5'-Methylthioadenosine; 3-Phospho-D-glycerate; L-Homoserine; Hydrogen sulfide; Methanethiol; L-Aspartate 4-semialdehyde; L-Cystine; L-Cysteate; 3-Sulfino-L-alanine; D-Cysteine; Mercaptopyruvate; O-Acetyl-L-serine; O-Phospho-L-serine; O-Acetyl-L-homoserine; O-Succinyl-L-homoserine; S-Adenosylmethioninamine; 4-Methylthio-2-oxobutanoic acid; 1-Aminocyclopropane-1-carboxylate; L-Homocystine; Thiocysteine; Dehydroalanine; L-Cystathionine; (S)-2-Aminobutanoate; L-Methionine S-oxide; 4-Phospho-L-aspartate; 5-Methylthio-D-ribose; N-Formylmethionine; 3-Phosphonooxypyruvate; S-Inosyl-L-homocysteine; S-Ribosyl-L-homocysteine; S-Methyl-5-thio-D-ribose 1-phosphate; S-Methyl-5-thio-D-ribulose 1-phosphate; Nicotianamine; Aminoacyl-L-methionine; S-Glutathionyl-L-cysteine; 3-Sulfinylpyruvate; 3-Sulfopyruvate; 3-Mercaptolactate; S-Sulfo-L-cysteine; Ethylene; 3-(Methylthio)propanoate; Sulfur dioxide; 1-Deoxy-D-xylulose 5-phosphate; HSO3-; (S)-3-Sulfolactate; (2R)-3-Sulfolactate; 1,2-Dihydroxy-5-(methylthio)pent-1-en-3-one; 2,3-Diketo-5-methylthiopentyl-1-phosphate; 2-Hydroxy-3-keto-5-methylthiopentenyl-1-phosphate; N-Acyl-L-homoserine lactone; 5'-S-Methyl-5'-thioinosine; gamma-L-Glutamyl-L-2-aminobutyrate; Ophthalmate; S-Methyl-1-thio-D-xylulose 5-phosphate

Modules complete in this genome
Cysteine biosynthesis, serine => cysteine (M00021)

Related pathways
Glycolysis / Gluconeogenesis; Alanine, aspartate and glutamate metabolism; Glycine, serine and threonine metabolism; Valine, leucine and isoleucine biosynthesis; Glutathione metabolism; Pyruvate metabolism; Propanoate metabolism; Pantothenate and CoA biosynthesis; Terpenoid backbone biosynthesis; Sulfur metabolism
